Histidine metabolism in an organism or community that the file does not name
Subsystem of ModelinRefCondition_dgdg161_c (bgoli/cbmpy-dev), a genome-scale metabolic model of an organism or community that the file does not name. It holds 10 reactions.
The model file names no subsystems; reactions are grouped by the subsystem or pathway that their identifiers have in BiGG, VMH, KEGG or MetaCyc, so a group may be only a fragment of its pathway.

1. Imidazole acetaldeyde dehydrogenase (IMACTD), EC 1.2.1.3
   NAD+ + H2O + Imidazole-4-acetaldehyde → 2 H+ + NADH + Imidazole-4-acetate  (cytosol)

2. phosphoribosylpyrophosphate synthetase (PRPPS), EC 2.7.6.1
   ATP + alpha-D-Ribose 5-phosphate ⇌ H+ + AMP + 5-Phospho-alpha-D-ribose 1-diphosphate  (cytosol)

3. ATP phosphoribosyltransferase (ATPPRT), EC 2.4.2.17
   ATP + 5-Phospho-alpha-D-ribose 1-diphosphate → Diphosphate + 1-(5-Phosphoribosyl)-ATP  (cytosol)

4. phosphoribosyl-ATP pyrophosphatase (PRATPP), EC 3.6.1.31
   H2O + 1-(5-Phosphoribosyl)-ATP → H+ + Diphosphate + 1-(5-Phosphoribosyl)-AMP  (cytosol)

5. phosphoribosyl-AMP cyclohydrolase (PRAMPC), EC 3.5.4.19
   H2O + 1-(5-Phosphoribosyl)-AMP → 1-(5-Phosphoribosyl)-5-[(5-phosphoribosylamino)methylideneamino]imidazole-4-carboxamide  (cytosol)

6. Imidazole-glycerol-3-phosphate synthase (IG3PS), EC 2.4.2.-, 4.1.3.-, 4.3.2.
   L-Glutamine + 5-[(5-phospho-1-deoxyribulos-1-ylamino)methylideneamino]-1-(5-phosphoribosyl)imidazole-4-carboxamide → H+ + L-Glutamate + 5-Amino-1-(5-Phospho-D-ribosyl)imidazole-4-carboxamide + D-erythro-1-(Imidazol-4-yl)glycerol 3-phosphate  (cytosol)

7. imidazoleglycerol-phosphate dehydratase (IGPDH), EC 4.2.1.19
   D-erythro-1-(Imidazol-4-yl)glycerol 3-phosphate → H2O + 3-(Imidazol-4-yl)-2-oxopropyl phosphate  (cytosol)

8. histidinol-phosphate transaminase (HSTPT), EC 2.6.1.9
   L-Glutamate + 3-(Imidazol-4-yl)-2-oxopropyl phosphate → 2-Oxoglutarate + L-Histidinol phosphate  (cytosol)

9. histidinol-phosphatase (HISTP), EC 3.1.3.15
   H2O + L-Histidinol phosphate → Phosphate + L-Histidinol  (cytosol)

10. histidinol dehydrogenase (HISTD), EC 1.1.1.23
   2 NAD+ + H2O + L-Histidinol → 3 H+ + 2 NADH + L-Histidine  (cytosol)